One subsystem of AGORA2 Klebsiella pneumoniae NTUH K2044, a genome-scale metabolic model of Klebsiella pneumoniae NTUH K2044, version 2.01: 257 reactions and 110 genes.
Reactions are grouped by the subsystem they have in other AGORA2 strains.

reaction | equation | compartment | EC | gene rule | PMID
Demand for ATP, Cytosolic | ATP + Water -> ADP + proton + hydrogenphosphate | cytoplasm | - | - | -
DNA replication | -> DNA replication | cytoplasm | - | KP1_RS22050 and (KP1_RS18020 or WP_004140833.1) and unknown genes and KP1_RS25530 and KP1_RS09835 and KP1_RS00860 and KP1_RS18635 and unknown genes and KP1_RS04965 and (KP1_RS25520 or WP_004173845.1) and unknown gene and (WP_015875004.1 or WP_004149864.1 or KP1_RS22220) and KP1_RS00435 and KP1_RS07615 and unknown gene and KP1_RS25535 and KP1_RS06285 and KP1_RS22015 and KP1_RS01525 and (KP1_RS10835 or WP_002901763.1) | -
Protein biosynthesis | -> Protein biosynthesis | cytoplasm | - | KP1_RS23480 and unknown gene and KP1_RS23490 and (KP1_RS06665 or KP1_RS21490) and KP1_RS06200 and KP1_RS23450 and KP1_RS23420 and KP1_RS22870 and KP1_RS23425 and (WP_004150007.1 or KP1_RS23345) and KP1_RS02335 and KP1_RS23435 and KP1_RS02340 and KP1_RS15305 and KP1_RS22755 and KP1_RS04055 and KP1_RS22215 and KP1_RS23395 and KP1_RS23485 and KP1_RS23050 and KP1_RS23455 and KP1_RS18595 and KP1_RS23475 and KP1_RS23430 and KP1_RS01120 and unknown gene and KP1_RS23375 and KP1_RS15310 and KP1_RS04890 and KP1_RS02675 and KP1_RS23500 and KP1_RS16375 and KP1_RS23465 and KP1_RS17615 and KP1_RS15320 and (KP1_RS03385 or KP1_RS23690) and KP1_RS16415 and KP1_RS01125 and KP1_RS24835 and KP1_RS01115 and KP1_RS19520 and KP1_RS23045 and KP1_RS06540 and KP1_RS23390 and KP1_RS04985 and KP1_RS25540 and KP1_RS07625 and KP1_RS14230 and KP1_RS23495 and KP1_RS24565 and KP1_RS23445 and KP1_RS19080 and unknown gene and KP1_RS23460 and KP1_RS23440 and (KP1_RS15330 or KP1_RS26115) and KP1_RS23540 and KP1_RS23405 and KP1_RS22875 and KP1_RS09785 and KP1_RS08935 and KP1_RS15315 and KP1_RS24840 and KP1_RS23535 and KP1_RS23385 and KP1_RS02325 and KP1_RS23505 and KP1_RS24570 and KP1_RS09100 and (KP1_RS06195 or KP1_RS00440) and KP1_RS23410 and KP1_RS23415 and unknown gene and KP1_RS20045 and KP1_RS04045 and KP1_RS19535 and KP1_RS23470 | -
RNA transcription | -> RNA transcription | cytoplasm | - | unknown genes and KP1_RS01135 and unknown gene and KP1_RS18405 and (KP1_RS22775 or WP_002918252.1) and KP1_RS19525 and (KP1_RS22225 or WP_004174339.1) and KP1_RS22140 and KP1_RS23380 and KP1_RS01130 and KP1_RS19320 | -
Boundary reactions, cytoplasm, leaves the system: 2-(Hydroxymethyl)phenol; 4-Hydroxy-benzyl alcohol; 5-deoxyribose; 5-Methylthio-D-ribose; S-Adenosyl-4-methylthio-2-oxobutanoate; Hydroquinone; Sodium; Biotin; 5-Deoxyadenosine; KDO(2)-lipid IV(A) with laurate; [ThiS protein].
Boundary reactions, cytoplasm, both ways: 4,5-dihydroxy-2,3-pentanedione; Produced biomass; 5,6-Dimethylbenzimidazole; Sulfur; Thiocarboxy-[ThiS protein].
Boundary reactions, extracellular, both ways: (S)-propane-1,2-diol; Propane-1,3-diol; 1,5-Diaminopentane; 2-Dehydro-3-deoxy-D-gluconate; 2-Demethylmenaquinone 8; 2-Hydroxyphenylacetate; (3,4-dihydroxyphenyl)acetate; L-dopa; 3-Hydroxyphenylacetate; 4-Aminobutanoate; (4-hydroxyphenyl)acetaldehyde; 5-Aminosalicylic Acid (Mesalamine); 5-Fluorouracil; 5-Methylthioadenosine; 7-Aminoclonazepam; chenodeoxycholate; L-cysteate(1-); L-arabinitol; Acetate; N-Acetyl-5-Aminosalicylic Acid; Acetaldehyde; N-acetyl-D-glucosamine; N-Acetylisoniazid; (R)-Acetoin; Adenosine; Adenosylcobalamin; 2-Oxoglutarate; D-alanine; L-alanine; L-alanyl-L-aspartate; L-alanyl-L-glutamine; L-alanyl-L-glutamate; L-alanylglycine; L-alanyl-L-histidine; L-alanyl-L-leucine; L-alanyl-L-threonine; Allantoin; 7-Amino Nitrozepam; L-arabinose; Arabinotriose; Arbutin; L-arginine; arsenite; arsenate; L-aspartate; (R)-3-hydroxybutyrate; R R 2 3 Butanediol; butanesulfonate; benzoate; Benzamide; calcium(2+); Cob(I)alamin; Cob(II)alamin; Cadmium; cellobiose; L-cysteinylglycine; Chloramphenicol; Choline; Cholate; Citrate; Chloride; Carbon dioxide; Co2+; cytosine; Cu2+; Cytidine; Clonazepam; 2-deoxyadenosine; deoxycholic acid; Deoxycytidine; Gemcitabine; 2,2-Difluorodeoxyuridine; glycochenodeoxycholate; Deoxyguanosine; 2,3-dihydroxicinnamic acid; 3-(2,3-Dihydroxyphenyl)propanoate; Diacetyl; Deoxyinosine; Dimethyl sulfide; Dimethyl sulfoxide; Dopamine; 2-deoxy-D-ribose; Deoxyuridine; Ethanolamine; ethanesulfonate; Ethanol; formaldehyde; 5-Fluorocytosine; Fe2+; Fe3+; Ferrichrome; Formate; D-Fructose; L-Fucose 1-phosphate; L-fucose; Fumarate; D-Glucose 6-phosphate; D-Galactose; D-Galactarate; D-Galactonate; galactitol; D-Galacturonate; D-Glucosamine; glycocholate; D-glucose; D-gluconate; D-glucarate(2-); D-glucuronate; L-glutamine; L-glutamate; Glycine; Glycyl-L-asparagine; Glycyl-L-aspartate; glycine betaine; Glycerol; Glycerol 3-phosphate; Gly-Cys; Glycyl-L-glutamine; Glycyl-L-glutamate; Glycylleucine; Glycyl-L-methionine; Glycylphenylalanine; Glycylproline; Glycyl-L-tyrosine; Guanosine; proton; Hydrogen; Water; Hexadecanoate (n-C16:0); hexanesulfonate; Hg2+; L-histidine; Hypoxanthine; L-isoleucine; myo-inositol; Inosine; Isethionic acid; Isoniazid; potassium; Kestose (2 fru, 1 glc inulin-type fructo-oligosaccharide); Kestopentaose (4 fru, 1 glc inulin-type fructo-oligosaccharide); Kestotetraose (3 fru, 1 glc inulin-type fructo-oligosaccharide); D-lactate; L-lactate; Lactulose; Lactose; L-leucine; L-lysine; L-malate; Maltose.
Boundary reactions, extracellular, both ways: Maltohexaose; maltotriose; D-Mannose; D-Mannose 6-phosphate; mannotriose (beta-1,4); Melibiose; methanol; D-Methionine; L-methionine; L-methionyl-L-alanine; L-methionine-R-sulfoxide; L-Methionine Sulfoxide; magnesium; methylammonium; Mn2+; D-Mannitol; 3-(n-Morpholino)Propanesulfonic Acid; Menaquinone 8; methanesulfonate; Sodium; Nicotinate; Nicotinamide; Nitrosochloramphenicol; Ammonium; nickel; NMN; Nitrite; Nitrate; Nitrazepam, Benzalin, Neozepam; O2; octadecanoate (n-C18:0); Ornithine; oxalate(2-); Lead; p-Cresol; L-phenylalanine; Protoheme; hydrogenphosphate; Pimelate; (R)-Pantothenate; Diphosphate; Phenylpropanoate; L-proline; Putrescine; R406; R788 (Fostamatinib); Raffinose; D-ribose; Riboflavin; L-Rhamnose; Salicin; D-glucitol; selenate; selenite; D-serine; L-serine; Siroheme; sulfate; Spermidine; L-Sorbose; Stachyose; Succinate; Sucrose; sulfoacetate; Taurine; taurocholate; taurochenodeoxycholate; Taurodeoxycholic acid; Thiamin; L-threonine; Thymidine; trimethylamine; Trimethylamine N-oxide; Trehalose; L-tryptophan; thiosulfate(2-); tetradecanoate (n-C14:0); Tyramine; L-tyrosine; uracil; Urea; Uridine; L-valine; Xanthine; aldehydo-D-xylose; Xylooligosaccharide, xylotetraose; Zinc.

Genes: KP1_RS22050, KP1_RS18020, WP_004140833.1, KP1_RS25530, KP1_RS09835, KP1_RS00860, KP1_RS18635, KP1_RS04965, KP1_RS25520, WP_004173845.1, WP_015875004.1, WP_004149864.1, KP1_RS22220, KP1_RS00435, KP1_RS07615, KP1_RS25535, KP1_RS06285, KP1_RS22015, KP1_RS01525, KP1_RS10835, WP_002901763.1, KP1_RS23480, KP1_RS23490, KP1_RS06665, KP1_RS21490, KP1_RS06200, KP1_RS23450, KP1_RS23420, KP1_RS22870, KP1_RS23425, WP_004150007.1, KP1_RS23345, KP1_RS02335, KP1_RS23435, KP1_RS02340, KP1_RS15305, KP1_RS22755, KP1_RS04055, KP1_RS22215, KP1_RS23395, KP1_RS23485, KP1_RS23050, KP1_RS23455, KP1_RS18595, KP1_RS23475, KP1_RS23430, KP1_RS01120, KP1_RS23375, KP1_RS15310, KP1_RS04890, KP1_RS02675, KP1_RS23500, KP1_RS16375, KP1_RS23465, KP1_RS17615, KP1_RS15320, KP1_RS03385, KP1_RS23690, KP1_RS16415, KP1_RS01125, KP1_RS24835, KP1_RS01115, KP1_RS19520, KP1_RS23045, KP1_RS06540, KP1_RS23390, KP1_RS04985, KP1_RS25540, KP1_RS07625, KP1_RS14230, KP1_RS23495, KP1_RS24565, KP1_RS23445, KP1_RS19080, KP1_RS23460, KP1_RS23440, KP1_RS15330, KP1_RS26115, KP1_RS23540, KP1_RS23405, KP1_RS22875, KP1_RS09785, KP1_RS08935, KP1_RS15315, KP1_RS24840, KP1_RS23535, KP1_RS23385, KP1_RS02325, KP1_RS23505, KP1_RS24570, KP1_RS09100, KP1_RS06195, KP1_RS00440, KP1_RS23410, KP1_RS23415, KP1_RS20045, KP1_RS04045, KP1_RS19535, KP1_RS23470, KP1_RS01135, KP1_RS18405, KP1_RS22775, WP_002918252.1, KP1_RS19525, KP1_RS22225, WP_004174339.1, KP1_RS22140, KP1_RS23380, KP1_RS01130, KP1_RS19320

Subsystem: Exchange/demand reaction